A KEGG organism pathway
Organism: Actinoplanes sichuanensis (Prokaryotes > Bacteria > Actinomycetota > Actinoplanes) (part 6 of 10)
Projected from a reference pathway through KEGG orthologs, so not all of it need apply to this organism.

## Further reactions
- Cobyrinate <=> Cob(II)yrinate a,c diamide. Cobyrinate + 2 L-Glutamine + 2 ATP + 2 H2O <=> Cob(II)yrinate a,c diamide + 2 L-Glutamate + 2 ADP + 2 Orthophosphate (R05815, EC 6.3.5.11). Catalysed by cobyrinic acid a,c-diamide synthase: Q0Z83_004980.
- trans-Anhydromevalonate 5-phosphate <=> Isopentenyl phosphate. trans-Anhydromevalonate 5-phosphate <=> Isopentenyl phosphate + CO2 (R12895, EC 4.1.1.126). Catalysed by flavin prenyltransferase: Q0Z83_085980.
- Chorismate <=> 2-Amino-2-deoxyisochorismate. 2-Amino-2-deoxyisochorismate + L-Glutamate <=> Chorismate + L-Glutamine (R08956, EC 2.6.1.86). Catalysed by 2-amino-4-deoxychorismate synthase: Q0Z83_069890.
- (5S,6S)-6-Amino-5-hydroxycyclohexa-1,3-diene-1-carboxylate <=> (1R,6S)-6-Amino-5-oxocyclohex-2-ene-1-carboxylate (R09707, EC 5.3.3.17). Catalysed by trans-2,3-dihydro-3-hydroxyanthranilate isomerase: Q0Z83_094310.
- 5-Methylphenazine-1-carboxylate <=> Pyocyanine. 5-Methylphenazine-1-carboxylate + NADH + Oxygen <=> Pyocyanine + NAD+ + CO2 + H2O (R11346, EC 1.14.13.218). Catalysed by 5-methylphenazine-1-carboxylate 1-monooxygenase: Q0Z83_058760.
- Dolichyl phosphate D-mannose + [Protein]-L-serine <=> (Man)1 (Ser/Thr)1. Dolichyl phosphate D-mannose + [Protein]-L-serine <=> Dolichyl phosphate + G13027 (R07620, EC 2.4.1.109). Catalysed by dolichyl-phosphate-mannose-protein mannosyltransferase: Q0Z83_094700.
- 5-Aminopentanoate <=> 5-Oxopentanoate. 5-Aminopentanoate + 2-Oxoglutarate <=> 5-Oxopentanoate + L-Glutamate (R02274, EC 2.6.1.48). Catalysed by 4-aminobutyrate aminotransferase / (S)-3-amino-2-methylpropionate transaminase / 5-aminovalerate transaminase: gabT_1, gabT_2.
- 5-Oxopentanoate <=> Glutarate. 5-Oxopentanoate + NAD+ + H2O <=> Glutarate + NADH + H+ (R02401, EC 1.2.1.20). Catalysed by succinate-semialdehyde dehydrogenase / glutarate-semialdehyde dehydrogenase: Q0Z83_006280, Q0Z83_018320, Q0Z83_027560, Q0Z83_054050, Q0Z83_057270, Q0Z83_068270.
- (S)-2-Hydroxyglutarate <=> 2-Oxoglutarate. (S)-2-Hydroxyglutarate + Quinone <=> 2-Oxoglutarate + Hydroquinone (R12217, EC 1.1.5.13). Catalysed by (S)-2-hydroxyglutarate dehydrogenase: lhgO (Q0Z83_006360).
- Glutaryl-CoA <=> Crotonoyl-CoA. Glutaryl-CoA + Electron-transferring flavoprotein <=> Crotonoyl-CoA + Reduced electron-transferring flavoprotein + CO2 (R02488, EC 1.3.8.6). Catalysed by glutaryl-CoA dehydrogenase: Q0Z83_004470, Q0Z83_103090.
- (1R,6R)-6-Hydroxy-2-succinylcyclohexa-2,4-diene-1-carboxylate <=> 2-Succinylbenzoate. 2-Succinylbenzoate + H2O <=> (1R,6R)-6-Hydroxy-2-succinylcyclohexa-2,4-diene-1-carboxylate (R04031, EC 4.2.1.113). Catalysed by o-succinylbenzoate synthase: menC (Q0Z83_061870).
- L-2-Aminoadipate 6-semialdehyde <=> L-2-Aminoadipate (R13037). Catalysed by L-aminoadipate-semialdehyde dehydrogenase: Q0Z83_014990.
- L-2-Aminoadipate <=> 2-Oxoadipate. L-2-Aminoadipate + 2-Oxoglutarate <=> 2-Oxoadipate + L-Glutamate (R01939, EC 2.6.1.39). Catalysed by 2-aminoadipate transaminase: Q0Z83_088300, Q0Z83_089290.
- D-Glycerate <=> 2-Phospho-D-glycerate. D-Glycerate + ATP <=> 2-Phospho-D-glycerate + ADP (R08572, EC 2.7.1.165). Catalysed by glycerate 2-kinase: Q0Z83_073310.
- 2-Phosphoglycolate <=> Glycolate. 2-Phosphoglycolate + H2O <=> Glycolate + Orthophosphate (R01334, EC 3.1.3.18). Catalysed by phosphoglycolate phosphatase: Q0Z83_084470.
- Glycolate + Oxygen <=> Glyoxylate + Hydrogen peroxide (R00475, EC 1.1.3.15). Catalysed by glycolate dehydrogenase FAD-linked subunit: Q0Z83_057110; glycolate dehydrogenase FAD-binding subunit: Q0Z83_057120; glycolate dehydrogenase iron-sulfur subunit: Q0Z83_057130.
- Glyoxylate + L-Glutamate <=> 2-Oxoglutarate + Glycine. Glycine + 2-Oxoglutarate <=> Glyoxylate + L-Glutamate (R00372, EC 2.6.1.-). Catalysed by 2-aminoadipate transaminase: Q0Z83_088300, Q0Z83_089290.
- Glyoxylate <=> Glycine. L-Alanine + Glyoxylate <=> Pyruvate + Glycine (R00369, EC 2.6.1.-). Catalysed by 2-aminoadipate transaminase: Q0Z83_088300, Q0Z83_089290.
- Malonyl-[acp] methyl ester <=> 3-Ketoglutaryl-[acp] methyl ester. Malonyl-[acp] methyl ester + Malonyl-[acyl-carrier protein] <=> 3-Ketoglutaryl-[acp] methyl ester + CO2 + Acyl-carrier protein (R10115, EC 2.3.1.179). Catalysed by 3-oxoacyl-[acyl-carrier-protein] synthase II: Q0Z83_074600.
- 3-Ketoglutaryl-[acp] methyl ester <=> 3-Hydroxyglutaryl-[acp] methyl ester. 3-Ketoglutaryl-[acp] methyl ester + NADPH + H+ <=> 3-Hydroxyglutaryl-[acp] methyl ester + NADP+ (R10116, EC 1.1.1.100). Catalysed by 3-oxoacyl-[acyl-carrier protein] reductase: Q0Z83_002650, scbB, Q0Z83_034380, Q0Z83_035800, fabG_2, Q0Z83_065470, Q0Z83_070540, Q0Z83_083930, Q0Z83_094360, fabG_3, Q0Z83_102270.
- Glutaryl-[acp] methyl ester <=> 3-Ketopimeloyl-[acp] methyl ester. Glutaryl-[acp] methyl ester + Malonyl-[acyl-carrier protein] <=> 3-Ketopimeloyl-[acp] methyl ester + CO2 + Acyl-carrier protein (R10119, EC 2.3.1.179). Catalysed by 3-oxoacyl-[acyl-carrier-protein] synthase II: Q0Z83_074600.
- 3-Ketopimeloyl-[acp] methyl ester <=> 3-Hydroxypimeloyl-[acp] methyl ester. 3-Ketopimeloyl-[acp] methyl ester + NADPH + H+ <=> 3-Hydroxypimeloyl-[acp] methyl ester + NADP+ (R10120, EC 1.1.1.100). Catalysed by 3-oxoacyl-[acyl-carrier protein] reductase: Q0Z83_002650, scbB, Q0Z83_034380, Q0Z83_035800, fabG_2, Q0Z83_065470, Q0Z83_070540, Q0Z83_083930, Q0Z83_094360, fabG_3, Q0Z83_102270.
- Demethylmenaquinol <=> Menaquinol. Demethylmenaquinol + S-Adenosyl-L-methionine <=> Menaquinol + S-Adenosyl-L-homocysteine (R09736, EC 2.1.1.163). Catalysed by demethylmenaquinone methyltransferase / 2-methoxy-6-polyprenyl-1,4-benzoquinol methylase: Q0Z83_085620.
- UDP-glucose <=> UDP-glucuronate. UDP-glucose + H2O + 2 NAD+ <=> UDP-glucuronate + 2 NADH + 2 H+ (R00286, EC 1.1.1.22). Catalysed by UDPglucose 6-dehydrogenase: Q0Z83_057380.
- Xylitol <=> D-Xylulose. Xylitol + NAD+ <=> D-Xylulose + NADH + H+ (R01896, EC 1.1.1.14). Catalysed by L-iditol 2-dehydrogenase: Q0Z83_108880.
- D-Xylulose <=> D-Xylulose 5-phosphate. ATP + D-Xylulose <=> ADP + D-Xylulose 5-phosphate (R01639, EC 2.7.1.17). Catalysed by xylulokinase: Q0Z83_012310, xylB (Q0Z83_077550).
- trans-Cinnamate <=> cis-3-(3-Carboxyethenyl)-3,5-cyclohexadiene-1,2-diol. trans-Cinnamate + Oxygen + NADH + H+ <=> cis-3-(3-Carboxyethenyl)-3,5-cyclohexadiene-1,2-diol + NAD+ (R06783, EC 1.14.12.19). Catalysed by 3-phenylpropionate/trans-cinnamate dioxygenase ferredoxin reductase component: Q0Z83_061220; 3-phenylpropionate/trans-cinnamate dioxygenase ferredoxin component: Q0Z83_061230, Q0Z83_070750.
- Glycine <=> Iminoglycine. Glycine + Oxygen <=> Iminoglycine + Hydrogen peroxide (R07463, EC 1.4.3.19). Catalysed by glycine oxidase: thiO (Q0Z83_081610).
- L-Galactose <=> L-Galactono-1,4-lactone. L-Galactose + NAD+ <=> L-Galactono-1,4-lactone + NADH + H+ (R07675, EC 1.1.1.122). Catalysed by D-threo-aldose 1-dehydrogenase: Q0Z83_028430.
- Isopenicillin N <=> Penicillin N (R04147, EC 5.1.1.17). Catalysed by isopenicillin-N epimerase: Q0Z83_099930.
- Pyruvate <=> L-Alanine. L-Alanine + 2-Oxoglutarate <=> Pyruvate + L-Glutamate (R00258, EC 2.6.1.2). Catalysed by alanine-synthesizing transaminase: Q0Z83_010120.
- (6Z,9Z,12Z,15Z,18Z,21Z)-Tetracosahexaenoyl-CoA => (2E,6Z,9Z,12Z,15Z,18Z,21Z)-Tetracosaheptaenoyl-CoA. (6Z,9Z,12Z,15Z,18Z,21Z)-Tetracosahexaenoyl-CoA + Oxygen <=> (2E,6Z,9Z,12Z,15Z,18Z,21Z)-Tetracosaheptaenoyl-CoA + Hydrogen peroxide (R07934, EC 1.3.3.6). Catalysed by acyl-CoA oxidase: Q0Z83_063190.
- (6Z,9Z,12Z,15Z,18Z)-Tetracosapentaenoyl-CoA => (2E,6Z,9Z,12Z,15Z,18Z)-Tetracosahexaenoyl-CoA. (6Z,9Z,12Z,15Z,18Z)-Tetracosapentaenoyl-CoA + Oxygen <=> (2E,6Z,9Z,12Z,15Z,18Z)-Tetracosahexaenoyl-CoA + Hydrogen peroxide (R07950, EC 1.3.3.6). Catalysed by acyl-CoA oxidase: Q0Z83_063190.
- N-Acetyl-L-citrulline <=> L-Citrulline. N-Acetyl-L-citrulline + H2O <=> Acetate + L-Citrulline (R09107, EC 3.5.1.16). Catalysed by acetylornithine deacetylase: Q0Z83_036540.
- Anthraniloyl-CoA <=> 2-Methylquinolin-4-ol. Anthraniloyl-CoA + 2 Malonyl-CoA <=> 2-Methylquinolin-4-ol + 3 CO2 + 3 CoA (R12049, EC 2.3.1.-). Catalysed by acyl carrier protein: Q0Z83_021030, Q0Z83_030250, Q0Z83_074590.
- Indoleglycerol phosphate <=> Indole. Indoleglycerol phosphate <=> Indole + D-Glyceraldehyde 3-phosphate (R02340, EC 4.2.1.20). Catalysed by tryptophan synthase alpha chain: trpA_1, trpA_2; tryptophan synthase beta chain: trpB_1, trpB_2.
- Acetate <=> Acetyl-CoA. ATP + Acetate + CoA <=> AMP + Diphosphate + Acetyl-CoA (R00235, EC 6.2.1.1). Catalysed by acetyl-CoA synthetase: acs (Q0Z83_085290).
- 2-Aminomuconate semialdehyde <=> 2-Aminomuconate. 2-Aminomuconate semialdehyde + NAD+ + H2O <=> 2-Aminomuconate + H+ + NADH (R03889, EC 1.2.1.32). Catalysed by aminomuconate-semialdehyde/2-hydroxymuconate-6-semialdehyde dehydrogenase: Q0Z83_068140.
- 5,10-Methylenetetrahydrofolate <=> 5-Methyltetrahydrofolate. 5-Methyltetrahydrofolate + NAD+ <=> 5,10-Methylenetetrahydrofolate + NADH + H+ (R07168, EC 1.5.1.54). Catalysed by methylenetetrahydrofolate reductase (NADH): metF (Q0Z83_072550).
- 2-Oxo-3-hydroxy-4-phosphobutanoate <=> O-Phospho-4-hydroxy-L-threonine. O-Phospho-4-hydroxy-L-threonine + 2-Oxoglutarate <=> 2-Oxo-3-hydroxy-4-phosphobutanoate + L-Glutamate (R05085, EC 2.6.1.52). Catalysed by phosphoserine aminotransferase: serC.
- Pyridoxine phosphate <=> Pyridoxal phosphate. Pyridoxine phosphate + Oxygen <=> Hydrogen peroxide + Pyridoxal phosphate (R00278, EC 1.4.3.5). Catalysed by pyridoxamine 5'-phosphate oxidase: pdxH (Q0Z83_084260).
- L-4-Hydroxyphenylglycine + L-Arginine + L-Serine <=> Nocardicin G. 5 ATP + 3 L-4-Hydroxyphenylglycine + L-Arginine + L-Serine + H2O <=> 5 AMP + 5 Diphosphate + Nocardicin G + L-4-Hydroxyphenylglycyl-L-arginine (R10880). Catalysed by MbtH protein: Q0Z83_064640.
- D-Galactonate <=> 2-Dehydro-3-deoxy-D-galactonate. D-Galactonate <=> 2-Dehydro-3-deoxy-D-galactonate + H2O (R03033, EC 4.2.1.6). Catalysed by galactonate dehydratase: dgoD (Q0Z83_026240).
- 6-Hydroxypseudooxynicotine <=> 2,6-Dihydroxypseudooxynicotine. 6-Hydroxypseudooxynicotine + Acceptor + H2O <=> 2,6-Dihydroxypseudooxynicotine + Reduced acceptor (R07514, EC 1.5.99.14). Catalysed by 6-hydroxypseudooxynicotine dehydrogenase subunit beta: Q0Z83_017340.
- O-Phospho-L-serine <=> N-[(2S)-2-Amino-2-carboxyethyl]-L-glutamate. O-Phospho-L-serine + L-Glutamate <=> N-[(2S)-2-Amino-2-carboxyethyl]-L-glutamate + Orthophosphate (R11705, EC 2.5.1.140). Catalysed by N-(2-amino-2-carboxyethyl)-L-glutamate synthase: sbnA_1 (Q0Z83_013810), sbnA_2 (Q0Z83_111370).
- 2-[(L-Alanin-3-ylcarbamoyl)methyl]-2-hydroxybutanedioate <=> 2-[(2-Aminoethylcarbamoyl)methyl]-2-hydroxybutanedioate. 2-[(L-Alanin-3-ylcarbamoyl)methyl]-2-hydroxybutanedioate <=> 2-[(2-Aminoethylcarbamoyl)methyl]-2-hydroxybutanedioate + CO2 (R12309, EC 4.1.1.117). Catalysed by 2-[(L-alanin-3-ylcarbamoyl)methyl]-2-hydroxybutanedioate decarboxylase: Q0Z83_030800.
- L-Lysine <=> Cadaverine. L-Lysine <=> Cadaverine + CO2 (R00462, EC 4.1.1.18). Catalysed by lysine decarboxylase: desA (Q0Z83_102500).
- Phosphoenolpyruvate <=> 3-Phosphonopyruvate (R00661, EC 5.4.2.9). Catalysed by phosphoenolpyruvate phosphomutase: Q0Z83_111400.
- 3-Phosphonopyruvate <=> Phosphonoacetaldehyde. 3-Phosphonopyruvate <=> Phosphonoacetaldehyde + CO2 (R04053, EC 4.1.1.82). Catalysed by phosphonopyruvate decarboxylase: aepY (Q0Z83_111410).
- Thiamin monophosphate <=> Thiamine. Thiamin monophosphate + H2O <=> Thiamine + Orthophosphate (R02135, EC 3.1.3.1, 3.1.3.100). Catalysed by alkaline phosphatase: Q0Z83_001800; ribosome biogenesis GTPase / thiamine phosphate phosphatase: rsgA_1 (Q0Z83_071050), rsgA_2 (Q0Z83_096890).
- UDP-N-acetyl-alpha-D-glucosamine <=> UDP-2-acetamido-2,6-dideoxy-beta-L-arabino-hexos-4-ulose. UDP-N-acetyl-alpha-D-glucosamine <=> UDP-2-acetamido-2,6-dideoxy-beta-L-arabino-hexos-4-ulose + H2O (R09697, EC 4.2.1.115). Catalysed by UDP-N-acetylglucosamine 4,6-dehydratase: pseB (Q0Z83_083950).
- 2-trans,6-trans-Farnesal <=> Farnesoic acid. 2-trans,6-trans-Farnesal + NAD+ + H2O <=> Farnesoic acid + NADH + H+ (R08146, EC 1.2.1.3). Catalysed by aldehyde dehydrogenase (NAD+): Q0Z83_019450, Q0Z83_065000, Q0Z83_095180, Q0Z83_095930.
- Maleamate <=> Maleic acid. Maleic acid + Ammonia <=> Maleamate + H2O (R03540, EC 3.5.1.107). Catalysed by maleamate amidohydrolase: Q0Z83_063250.
- Maleic acid <=> Fumarate (R01087, EC 5.2.1.1). Catalysed by maleate isomerase: Q0Z83_034090, Q0Z83_062970.
- L-Threonine <=> 2-Oxobutanoate. L-Threonine <=> 2-Oxobutanoate + Ammonia (R00996, EC 4.3.1.19). Catalysed by threonine dehydratase: Q0Z83_074290, ilvA, Q0Z83_101010.
- (Gal)1 (GlcNAc)2 (S)1 <=> (Gal)1 (GlcNAc)1 (S)1. G13074 + H2O <=> G01391 + N-Acetyl-D-glucosamine (R07809, EC 3.2.1.52). Catalysed by hexosaminidase: Q0Z83_033680, Q0Z83_077710, Q0Z83_091190, Q0Z83_107430.
- (Gal)1 (GlcNAc)2 (S)2 <=> (Gal)1 (GlcNAc)1 (S)1. G13073 + H2O <=> G01391 + N-Acetyl-D-glucosamine 6-sulfate (R07810, EC 3.2.1.52). Catalysed by hexosaminidase: Q0Z83_033680, Q0Z83_077710, Q0Z83_091190, Q0Z83_107430.
- L-Cystathionine <=> L-Cysteine. L-Cystathionine + H2O <=> L-Cysteine + Ammonia + 2-Oxobutanoate (R01001, EC 4.4.1.1). Catalysed by cystathionine gamma-lyase: Q0Z83_099260.
- 7,8-Dihydroneopterin 3'-triphosphate <=> 6-Pyruvoyltetrahydropterin. 7,8-Dihydroneopterin 3'-triphosphate <=> 6-Pyruvoyltetrahydropterin + Triphosphate (R04286, EC 4.2.3.12). Catalysed by 6-pyruvoyltetrahydropterin/6-carboxytetrahydropterin synthase: queD_1, queD_2.
- 3,4-Dihydro-7-hydroxy-2-methylene-3-oxo-2H-1,4-benzoxazine-5-carboxylate <=> 3,4-Dihydro-7-methoxy-2-methylene-3-oxo-2H-1,4-benzoxazine-5-carboxylic acid (R11364, EC 2.1.1.-). Catalysed by O-methyltransferase: Q0Z83_092910.
- Very-long-chain acyl-CoA <=> Very-long-chain alpha-carboxyacyl-CoA. ATP + Very-long-chain acyl-CoA + HCO3- <=> ADP + Orthophosphate + Very-long-chain alpha-carboxyacyl-CoA (R13256, EC 6.4.1.-). Catalysed by acetyl-CoA/propionyl-CoA/long-chain acyl-CoA carboxylase, biotin carboxylase, biotin carboxyl carrier protein: Q0Z83_095400; propionyl-CoA/long-chain acyl-CoA carboxylase carboxyl transferase subunit: Q0Z83_095480.
- (2R)-O-Phospho-3-sulfolactate <=> (2R)-3-Sulfolactate. (2R)-O-Phospho-3-sulfolactate + H2O <=> (2R)-3-Sulfolactate + Orthophosphate (R05789, EC 3.1.3.71). Catalysed by 2-phosphosulfolactate phosphatase: Q0Z83_017290.
- (2R)-3-Sulfolactate <=> 3-Sulfopyruvate. (2R)-3-Sulfolactate + NAD+ <=> 3-Sulfopyruvate + NADH + H+ (R07136, EC 1.1.1.37). Catalysed by malate dehydrogenase: mdh.
- Propanoyl-CoA <=> Propenoyl-CoA. Propanoyl-CoA + Oxygen <=> Propenoyl-CoA + Hydrogen peroxide (R12356, EC 1.3.3.6). Catalysed by acyl-CoA oxidase: Q0Z83_063190.
- 3-Oxopropanoate <=> Acetyl-CoA. 3-Oxopropanoate + CoA + NAD+ <=> Acetyl-CoA + CO2 + NADH + H+ (R00705, EC 1.2.1.18, 1.2.1.27). Catalysed by malonate-semialdehyde dehydrogenase (acetylating) / methylmalonate-semialdehyde dehydrogenase: Q0Z83_058510.
- 3-Oxopropanoate <=> Acetyl-CoA. 3-Oxopropanoate + CoA + NADP+ <=> Acetyl-CoA + CO2 + NADPH + H+ (R00706, EC 1.2.1.18). Catalysed by malonate-semialdehyde dehydrogenase (acetylating) / methylmalonate-semialdehyde dehydrogenase: Q0Z83_058510.
- O-Phospho-L-homoserine <=> L-Threonine. O-Phospho-L-homoserine + H2O <=> L-Threonine + Orthophosphate (R01466, EC 4.2.3.1). Catalysed by threonine synthase: thrC_1 (Q0Z83_092570), thrC_2 (Q0Z83_097690).
- (S)-DNPA <=> 6-Deoxydihydrokalafungin (R06695). Catalysed by enoyl reductase: Q0Z83_104230.
- L-Ribulose 5-phosphate <=> D-Xylulose 5-phosphate (R05850, EC 5.1.3.4). Catalysed by L-ribulose-5-phosphate 4-epimerase: Q0Z83_003270.
- Acetoacetate <=> (R)-3-Hydroxybutanoate. (R)-3-Hydroxybutanoate + NAD+ <=> Acetoacetate + NADH + H+ (R01361, EC 1.1.1.30). Catalysed by 3-hydroxybutyrate dehydrogenase: Q0Z83_052750.
- 3-Aminopropanal <=> beta-Alanine. 3-Aminopropanal + NAD+ + H2O <=> beta-Alanine + NADH + H+ (R00904, EC 1.2.1.3). Catalysed by aldehyde dehydrogenase (NAD+): Q0Z83_019450, Q0Z83_065000, Q0Z83_095180, Q0Z83_095930.
- 8-Amino-7-(carboxyamino)nonanoate <=> Dethiobiotin. 8-Amino-7-(carboxyamino)nonanoate + ATP <=> Dethiobiotin + ADP + Orthophosphate (R12934, EC 6.3.3.3). Catalysed by dethiobiotin synthetase: Q0Z83_102040.
- CDP-3,6-dideoxy-D-glucose <=> CDP-3,6-dideoxy-D-mannose (R04266, EC 5.1.3.10). Catalysed by CDP-paratose 2-epimerase: Q0Z83_103920.
- UDP-N-acetyl-alpha-D-glucosamine <=> UDP-N-acetyl-2-amino-2-deoxy-D-glucuronate. UDP-N-acetyl-alpha-D-glucosamine + 2 NAD+ + H2O <=> UDP-N-acetyl-2-amino-2-deoxy-D-glucuronate + 2 NADH + 2 H+ (R00421, EC 1.1.1.136). Catalysed by UDP-N-acetyl-D-glucosamine dehydrogenase: Q0Z83_064310, Q0Z83_099720.
- UDP-2-acetamido-3-amino-2,3-dideoxy-alpha-D-glucuronate <=> UDP-2,3-diacetamido-2,3-dideoxy-alpha-D-glucuronate. Acetyl-CoA + UDP-2-acetamido-3-amino-2,3-dideoxy-alpha-D-glucuronate <=> CoA + UDP-2,3-diacetamido-2,3-dideoxy-alpha-D-glucuronate (R10100, EC 2.3.1.201). Catalysed by UDP-2-acetamido-3-amino-2,3-dideoxy-glucuronate N-acetyltransferase: Q0Z83_066680.
- GDP-4-dehydro-6-deoxy-D-mannose <=> GDP-4-amino-4,6-dideoxy-alpha-D-mannose. GDP-4-amino-4,6-dideoxy-alpha-D-mannose + 2-Oxoglutarate <=> GDP-4-dehydro-6-deoxy-D-mannose + L-Glutamate (R10460, EC 2.6.1.102). Catalysed by perosamine synthetase: Q0Z83_111570.
- 1D-myo-Inositol 3-phosphate <=> myo-Inositol. 1D-myo-Inositol 3-phosphate + H2O <=> myo-Inositol + Orthophosphate (R01187, EC 3.1.3.25). Catalysed by myo-inositol-1(or 4)-monophosphatase: Q0Z83_030380, Q0Z83_035870, Q0Z83_101470.
- gamma-Glutamyl-gamma-aminobutyraldehyde <=> 4-(L-gamma-Glutamylamino)butanoate. gamma-Glutamyl-gamma-aminobutyraldehyde + NAD+ + H2O <=> 4-(L-gamma-Glutamylamino)butanoate + NADH + H+ (R07417, EC 1.2.1.99). Catalysed by 4-(gamma-glutamylamino)butanal dehydrogenase: Q0Z83_068170.
- gamma-Glutamyl-gamma-aminobutyraldehyde <=> 4-(L-gamma-Glutamylamino)butanoate. gamma-Glutamyl-gamma-aminobutyraldehyde + NADP+ + H2O <=> 4-(L-gamma-Glutamylamino)butanoate + NADPH + H+ (R07418, EC 1.2.1.99). Catalysed by 4-(gamma-glutamylamino)butanal dehydrogenase: Q0Z83_068170.
- L-Tyrosine <=> 3,4-Dihydroxy-L-phenylalanine. L-Tyrosine + Oxygen <=> 3,4-Dihydroxy-L-phenylalanine + H2O (R00731, EC 1.14.18.1). Catalysed by tyrosinase: Q0Z83_055090, Q0Z83_090170.
- L-Arginine <=> Guanidinoacetate. L-Arginine + Glycine <=> L-Ornithine + Guanidinoacetate (R00565, EC 2.1.4.1). Catalysed by glycine amidinotransferase: Q0Z83_039440.
- 2-Oxo-2,3-dihydrofuran-5-acetate <=> 3-Oxoadipate. 2-Oxo-2,3-dihydrofuran-5-acetate + H2O <=> 3-Oxoadipate (R02991, EC 3.1.1.24). Catalysed by 3-oxoadipate enol-lactonase: pcaD_2 (Q0Z83_093230); 3-oxoadipate enol-lactonase / 4-carboxymuconolactone decarboxylase: pcaD_1 (Q0Z83_059630).
- 1-Acyl-sn-glycerol 3-phosphate <=> Phosphatidate. Phosphatidate + CoA <=> 1-Acyl-sn-glycerol 3-phosphate + Acyl-CoA (R02241, EC 2.3.1.51). Catalysed by 1-acyl-sn-glycerol-3-phosphate acyltransferase: Q0Z83_027110, Q0Z83_035080, Q0Z83_053470, Q0Z83_072860, Q0Z83_076350.
- 2,5-Dioxopentanoate <=> 2-Oxoglutarate. 2,5-Dioxopentanoate + NADP+ + H2O <=> 2-Oxoglutarate + NADPH + H+ (R00264, EC 1.2.1.26, 1.2.1.3). Catalysed by aldehyde dehydrogenase (NAD+): Q0Z83_019450, Q0Z83_065000, Q0Z83_095180, Q0Z83_095930; 2,5-dioxopentanoate dehydrogenase: Q0Z83_006350.
- Sedoheptulose 7-phosphate <=> D-glycero-alpha-D-manno-Heptose 7-phosphate (R09769, EC 5.3.1.28). Catalysed by D-sedoheptulose 7-phosphate isomerase: Q0Z83_056190.
- delta-Carotene <=> alpha-Carotene (R06962, EC 5.5.1.19). Catalysed by lycopene beta-cyclase: Q0Z83_036970.
- N-Acetylmuramic acid alpha-1-phosphate <=> UDP-N-acetylmuramate. N-Acetylmuramic acid alpha-1-phosphate + UTP <=> UDP-N-acetylmuramate + Diphosphate (R11025, EC 2.7.7.99). Catalysed by N-acetyl-alpha-D-muramate 1-phosphate uridylyltransferase: Q0Z83_073090.
- Prephenate <=> L-Arogenate. Oxaloacetate + L-Arogenate <=> L-Aspartate + Prephenate (R01731, EC 2.6.1.57). Catalysed by aromatic-amino-acid transaminase: tatA.
- Pectin <=> Pectate. Pectin + n H2O <=> n Methanol + Pectate (R02362, EC 3.1.1.11). Catalysed by pectinesterase: Q0Z83_021120, Q0Z83_030040, Q0Z83_030100, Q0Z83_030110, Q0Z83_055050, Q0Z83_060980, Q0Z83_065820, Q0Z83_077530, Q0Z83_077540.
- Fe-coproporphyrin III <=> Heme. Fe-coproporphyrin III + 2 S-Adenosyl-L-methionine <=> Heme + 2 CO2 + 2 5'-Deoxyadenosine + 2 L-Methionine (R12002, EC 1.3.98.6). Catalysed by AdoMet-dependent heme synthase: ahbD (Q0Z83_111560).
- L-Arogenate <=> L-Phenylalanine. L-Arogenate <=> L-Phenylalanine + H2O + CO2 (R00691, EC 4.2.1.51). Catalysed by prephenate dehydratase: pheA.
- L-Glutamate 5-semialdehyde <=> L-Glutamate. L-Glutamate 5-semialdehyde + NADP+ + H2O <=> L-Glutamate + NADPH + H+ (R13148, EC 1.2.1.88). Catalysed by RHH-type transcriptional regulator, proline utilization regulon repressor / proline dehydrogenase / delta 1-pyrroline-5-carboxylate dehydrogenase: Q0Z83_002900.
- Sphingosine 1-phosphate <=> Ethanolamine phosphate. Sphingosine 1-phosphate <=> Ethanolamine phosphate + Hexadecenal (R06516, EC 4.1.2.27). Catalysed by sphinganine-1-phosphate aldolase: Q0Z83_082690.
- Nitrate <=> Nitrite. Nitrate + Hydroquinone <=> Nitrite + Quinone + H2O (R09497, EC 1.7.5.1). Catalysed by nitrate reductase / nitrite oxidoreductase, alpha subunit: Q0Z83_012960, Q0Z83_050160; nitrate reductase / nitrite oxidoreductase, beta subunit: narH_1, narH_2; nitrate reductase gamma subunit: narI, Q0Z83_050130.
- Hexadecanoic acid <=> Palmitoyl-CoA. ATP + Hexadecanoic acid + CoA <=> AMP + Palmitoyl-CoA + Diphosphate (R01280, EC 6.2.1.3). Catalysed by long-chain-fatty-acid---CoA ligase: Q0Z83_005840, Q0Z83_005930, Q0Z83_065300, Q0Z83_071720, Q0Z83_094010, Q0Z83_095910.
- Ubiquinone + NADH + H+ => Ubiquinol + NAD+. Ubiquinone + NADH + H+ + 4 H+ <=> Ubiquinol + NAD+ + 4 H+ (R11945, EC 7.1.1.2). Catalysed by NADH-quinone oxidoreductase subunit A: Q0Z83_085590, Q0Z83_094160; NADH-quinone oxidoreductase subunit B: Q0Z83_082670, Q0Z83_085580; NADH-quinone oxidoreductase subunit C: Q0Z83_082620, Q0Z83_085570; NADH-quinone oxidoreductase subunit D: Q0Z83_085560, Q0Z83_091850; NADH-quinone oxidoreductase subunit E: nuoE (Q0Z83_085550); NADH-quinone oxidoreductase subunit F: nuoF (Q0Z83_085540); NADH-quinone oxidoreductase subunit G: Q0Z83_085530; NADH-quinone oxidoreductase subunit H: Q0Z83_082610, nuoH (Q0Z83_085520); NADH-quinone oxidoreductase subunit I: Q0Z83_082600, nuoI (Q0Z83_085510); NADH-quinone oxidoreductase subunit J: Q0Z83_082590, Q0Z83_085500; NADH-quinone oxidoreductase subunit K: nuoK_1 (Q0Z83_082580), nuoK_2 (Q0Z83_085490); NADH-quinone oxidoreductase subunit L: Q0Z83_082570, nuoL (Q0Z83_085480); NADH-quinone oxidoreductase subunit M: Q0Z83_082560, Q0Z83_085470; NADH-quinone oxidoreductase subunit N: Q0Z83_082550, nuoN (Q0Z83_085460).
- D-Ribose 5-phosphate <=> 5-Phospho-alpha-D-ribose 1-diphosphate. ATP + D-Ribose 5-phosphate <=> AMP + 5-Phospho-alpha-D-ribose 1-diphosphate (R01049, EC 2.7.6.1). Catalysed by ribose-phosphate pyrophosphokinase: Q0Z83_094860, Q0Z83_104950.
- D-Ribose 5-phosphate + D-Glyceraldehyde 3-phosphate + L-Glutamine <=> Pyridoxal phosphate. D-Ribose 5-phosphate + D-Glyceraldehyde 3-phosphate + L-Glutamine <=> Pyridoxal phosphate + L-Glutamate + 3 H2O + Orthophosphate (R10089, EC 4.3.3.6). Catalysed by pyridoxal 5'-phosphate synthase pdxS subunit: pdxS (Q0Z83_107040); pyridoxal 5'-phosphate synthase pdxT subunit: pdxT (Q0Z83_107050).
- 2-Oxoadipate <=> Glutaryl-CoA. 2-Oxoadipate + CoA + NAD+ <=> Glutaryl-CoA + CO2 + NADH + H+ (R01933, EC 1.2.1.-). Catalysed by dihydrolipoyl dehydrogenase: lpdA.
- 3-Dehydroshikimate <=> 3,4-Dihydroxybenzoate. 3-Dehydroshikimate <=> 3,4-Dihydroxybenzoate + H2O (R01627, EC 4.2.1.118). Catalysed by 3-dehydroshikimate dehydratase: Q0Z83_040610, Q0Z83_102970.
- Cadaverine <=> N-Hydroxycadaverine. Cadaverine + FADH2 + Oxygen <=> N-Hydroxycadaverine + FAD + H2O (R13598, EC 1.14.13.-). Catalysed by putrescine/cadaverine/1,3-diaminopropane N-hydroxylase: Q0Z83_102510.
- Malonyl-[acyl-carrier protein] + Hexadecanoyl-[acp] <=> 3-Oxostearoyl-[acp]. Hexadecanoyl-[acp] + Malonyl-[acyl-carrier protein] <=> 3-Oxostearoyl-[acp] + Acyl-carrier protein + CO2 (R07762, EC 2.3.1.179). Catalysed by 3-oxoacyl-[acyl-carrier-protein] synthase II: Q0Z83_074600.
- 3-Oxostearoyl-[acp] <=> (3R)-3-Hydroxyoctadecanoyl-[acyl-carrier protein]. 3-Oxostearoyl-[acp] + NADPH + H+ <=> (3R)-3-Hydroxyoctadecanoyl-[acyl-carrier protein] + NADP+ (R07763, EC 1.1.1.100). Catalysed by 3-oxoacyl-[acyl-carrier protein] reductase: Q0Z83_002650, scbB, Q0Z83_034380, Q0Z83_035800, fabG_2, Q0Z83_065470, Q0Z83_070540, Q0Z83_083930, Q0Z83_094360, fabG_3, Q0Z83_102270.
- Retinol <=> Retinal. Retinol + NAD+ <=> Retinal + NADH + H+ (R02124, EC 1.1.1.1). Catalysed by alcohol dehydrogenase: Q0Z83_019390; S-(hydroxymethyl)glutathione dehydrogenase / alcohol dehydrogenase: Q0Z83_064930, Q0Z83_095940; alcohol dehydrogenase, propanol-preferring: adhP (Q0Z83_041470), Q0Z83_065150.
- CoA <=> Acyl-carrier protein. CoA + Apo-[acyl-carrier protein] <=> Adenosine 3',5'-bisphosphate + Acyl-carrier protein (R01625, EC 2.7.8.7). Catalysed by holo-[acyl-carrier protein] synthase: Q0Z83_081380.
- Hexadecanoyl-[acp] <=> Hexadecenoyl-[acyl-carrier protein]. Hexadecanoyl-[acp] + 2 Reduced ferredoxin + Oxygen + 2 H+ <=> Hexadecenoyl-[acyl-carrier protein] + 2 Oxidized ferredoxin + 2 H2O (R08161, EC 1.14.19.2). Catalysed by acyl-[acyl-carrier protein] desaturase: Q0Z83_107210.
- Acetoacetyl-CoA <=> Acetoacetate. Succinyl-CoA + Acetoacetate <=> Succinate + Acetoacetyl-CoA (R00410, EC 2.8.3.5). Catalysed by 3-oxoacid CoA-transferase subunit A: Q0Z83_036340; 3-oxoacid CoA-transferase subunit B: Q0Z83_036330.
- Acetoacetyl-CoA <=> Acetoacetate. ATP + Acetoacetate + CoA <=> AMP + Diphosphate + Acetoacetyl-CoA (R01357, EC 6.2.1.16). Catalysed by acetoacetyl-CoA synthetase: Q0Z83_079640.
- Acetoacetyl-CoA <=> (S)-3-Hydroxybutanoyl-CoA. (S)-3-Hydroxybutanoyl-CoA + NADP+ <=> Acetoacetyl-CoA + NADPH + H+ (R01976, EC 1.1.1.157). Catalysed by 3-hydroxybutyryl-CoA dehydrogenase: Q0Z83_098080.
- (S)-3-Hydroxybutanoyl-CoA <=> (R)-3-Hydroxybutanoyl-CoA (R03276, EC 5.1.2.3). Catalysed by 3-hydroxyacyl-CoA dehydrogenase / enoyl-CoA hydratase / 3-hydroxybutyryl-CoA epimerase: Q0Z83_109460.
- 3-Oxopropanoate <=> beta-Alanine. beta-Alanine + 2-Oxoglutarate <=> 3-Oxopropanoate + L-Glutamate (R00908, EC 2.6.1.19, 2.6.1.55). Catalysed by 4-aminobutyrate aminotransferase: Q0Z83_004410; 4-aminobutyrate aminotransferase / (S)-3-amino-2-methylpropionate transaminase / 5-aminovalerate transaminase: gabT_1, gabT_2; taurine---2-oxoglutarate transaminase: Q0Z83_058500.
- Propanoyl-CoA <=> Propanoyl phosphate. Propanoyl-CoA + Orthophosphate <=> Propanoyl phosphate + CoA (R00921, EC 2.3.1.8). Catalysed by phosphate acetyltransferase: pta.
- Propanoyl-CoA <=> 2-Methylacetoacetyl-CoA. Propanoyl-CoA + Acetyl-CoA <=> CoA + 2-Methylacetoacetyl-CoA (R00927, EC 2.3.1.16). Catalysed by acetyl-CoA acyltransferase: Q0Z83_101710.
- Propanoyl-CoA <=> Enzyme N6-(S-propyldihydrolipoyl)lysine. Propanoyl-CoA + Enzyme N6-(dihydrolipoyl)lysine <=> CoA + Enzyme N6-(S-propyldihydrolipoyl)lysine (R10998, EC 2.3.1.168). Catalysed by 2-oxoisovalerate dehydrogenase E2 component (dihydrolipoyl transacylase): Q0Z83_008040, Q0Z83_087330.
- 2-Chloro-3-oxoadipate <=> 2,5-Dichloro-4-oxohex-2-enedioate. 2,5-Dichloro-4-oxohex-2-enedioate + 2 NADH + 2 H+ <=> 2-Chloro-3-oxoadipate + Hydrochloric acid + 2 NAD+ (R06848, EC 1.3.1.32). Catalysed by maleylacetate reductase: Q0Z83_037300.
- 2,5-Dichloro-4-oxohex-2-enedioate <=> 2,5-Dichloro-carboxymethylenebut-2-en-4-olide. 2,5-Dichloro-carboxymethylenebut-2-en-4-olide + H2O <=> 2,5-Dichloro-4-oxohex-2-enedioate (R06835, EC 3.1.1.45). Catalysed by carboxymethylenebutenolidase: Q0Z83_012160, Q0Z83_090840.
- L-Glutamate <=> L-Glutamine. L-Glutamine + H2O <=> L-Glutamate + Ammonia (R00256, EC 3.5.1.2, 6.3.5.5). Catalysed by carbamoyl-phosphate synthase large subunit: carB; carbamoyl-phosphate synthase small subunit: carA; phosphoribosylformylglycinamidine synthase subunit PurQ / glutaminase: purQ.
- 2-Oxoglutaramate <=> 2-Oxoglutarate. 2-Oxoglutaramate + H2O <=> 2-Oxoglutarate + Ammonia (R00269, EC 3.5.1.3). Catalysed by omega-amidase: Q0Z83_013210.
- 2-Oxoglutarate <=> L-Glutamate. 2 L-Glutamate + NADP+ <=> L-Glutamine + 2-Oxoglutarate + NADPH + H+ (R00114, EC 1.4.1.13). Catalysed by glutamate synthase (NADPH) large chain: gltB_1, gltB_2; glutamate synthase (NADPH) small chain: Q0Z83_071520.
- L-Glutamate <=> (S)-1-Pyrroline-5-carboxylate. (S)-1-Pyrroline-5-carboxylate + NAD+ + 2 H2O <=> L-Glutamate + NADH + H+ (R00707, EC 1.2.1.88). Catalysed by RHH-type transcriptional regulator, proline utilization regulon repressor / proline dehydrogenase / delta 1-pyrroline-5-carboxylate dehydrogenase: Q0Z83_002900.
- 2-Oxoglutarate <=> L-Glutamate. L-Glutamate + NAD+ + H2O <=> 2-Oxoglutarate + Ammonia + NADH + H+ (R00243, EC 1.4.1.2). Catalysed by glutamate dehydrogenase: Q0Z83_098310.
- Glycine + 2-Oxoglutarate <=> Glyoxylate + L-Glutamate. Glycine + H2O + Oxygen <=> Glyoxylate + Ammonia + Hydrogen peroxide (R00366, EC 1.4.3.3). Catalysed by D-amino-acid oxidase: Q0Z83_029290, Q0Z83_072730.
- Glyoxylate <=> 2-Hydroxy-3-oxopropanoate. 2 Glyoxylate <=> 2-Hydroxy-3-oxopropanoate + CO2 (R00013, EC 4.1.1.47). Catalysed by tartronate-semialdehyde synthase: gcl (Q0Z83_017840).

The pathway described above: Metabolic pathways - Actinoplanes sichuanensis
KEGG pathway asic01100
